Cardiolipin Biosynthesis CL(10:0/17:0/18:0/i-18:0) (SMP0178412)

Organism: Homo sapiens
Category: Metabolite Pathway / Metabolic

Summary
Cardiolipin (CL) is an important component of the inner mitochondrial membrane where it constitutes about 20% of the total lipid composition. It is essential for the optimal function of numerous enzymes that are involved in mitochondrial energy metabolism (Wikipedia). Cardiolipin biosynthesis occurs mainly in the mitochondria, but there also exists an alternative synthesis route for CDP-diacylglycerol that takes place in the endoplasmic reticulum. This second route may supplement this pathway. All membrane-localized enzymes are coloured dark green in the image. First, dihydroxyacetone phosphate (or glycerone phosphate) from glycolysis is used by the cytosolic enzyme glycerol-3-phosphate dehydrogenase [NAD(+)] to synthesize sn-glycerol 3-phosphate. Second, the mitochondrial outer membrane enzyme glycerol-3-phosphate acyltransferase esterifies an acyl-group to the sn-1 position of sn-glycerol 3-phosphate to form 1-acyl-sn-glycerol 3-phosphate (lysophosphatidic acid or LPA). Third, the enzyme 1-acyl-sn-glycerol-3-phosphate acyltransferase converts LPA into phosphatidic acid (PA or 1,2-diacyl-sn-glycerol 3-phosphate) by esterifying an acyl-group to the sn-2 position of the glycerol backbone. PA is then transferred to the inner mitochondrial membrane to continue cardiolipin synthesis. Fourth, magnesium-dependent phosphatidate cytidylyltransferase catalyzes the conversion of PA into CDP-diacylglycerol. Fifth, CDP-diacylglycerol--glycerol-3-phosphate 3-phosphatidyltransferase synthesizes phosphatidylglycerophosphate (PGP). Sixth, phosphatidylglycerophosphatase and protein-tyrosine phosphatase dephosphorylates PGP to form phosphatidylglycerol (PG). Last, cardiolipin synthase catalyzes the synthesis of cardiolipin by transferring a phosphatidyl group from a second CDP-diacylglycerol to PG. It requires a divalent metal cation cofactor.

References
PMID 16678169, PMID 21173190, PMID 22409430, PMID 16460752, PMID 24549054, PMID 7772607, PMID 14702039, PMID 17974005